One subsystem of Path2Models BMID000000140905, a genome-scale metabolic model of Homo sapiens: 10 reactions and 31 genes.
The model assigns no subsystems; reactions are grouped by the KEGG pathway of their KEGG reaction, so a group may be only a fragment of its pathway. Arrows are two-way because the pipeline did not curate directions.

1. UDP-N-acetyl-D-glucosamine:O-oligosaccharide-glycoprotein (N-acetyl-D-glucosamine to N-acetyl-D-galactosamine of N-acetyl-beta-D-glucosaminyl-1,3-N-acetyl-D-galactosaminyl-R) beta-1,6-N-acetyl-D-glucosaminyltransferase, EC 2.4.1.148
   H(+) + UDP + N-Acetyl-beta-D-glucosaminyl-1,6-(N-acetyl-beta-D-glucosaminyl-1,3)-N-acetyl-D-galactosaminyl-R ⇌ UDP-N-acetyl-alpha-D-glucosamine(2-) + N-Acetyl-beta-D-glucosaminyl-1,3-N-acetyl-D-galactosaminyl-R  (intracellular)
   Genes: GCNT3

2. MNXR59960_i, EC 2.4.1.147
   UDP + N-Acetyl-beta-D-glucosaminyl-1,3-N-acetyl-D-galactosaminyl-R ⇌ UDP-N-acetyl-alpha-D-glucosamine(2-) + MNXM5996  (intracellular)
   Genes: B3GNT6

3. MNXR59961_i, EC 2.4.1.102, 2.4.1.148
   UDP + MNXM9263 ⇌ UDP-N-acetyl-alpha-D-glucosamine(2-) + MNXM5996  (intracellular)
   Genes: GCNT1

4. MNXR16361_i, EC 2.4.99.3
   CMP-N-acetyl-beta-neuraminate + MNXM5996 ⇌ MNXM13343 + CMP  (intracellular)
   Genes: ST6GALNAC1

5. MNXR59958_i, EC 2.4.1.41
   UDP + MNXM5996 ⇌ UDP-N-acetyl-alpha-D-galactosamine + Protein serine  (intracellular)
   Genes: POC1B-GALNT4 or GALNT6 or GALNT5 or GALNT13 or GALNT15 or GALNTL5 or GALNT1 or GALNT2 or GALNT3 or GALNT8 or GALNT18 or GALNTL6 or GALNT9 or GALNT7 or GALNT10 or GALNT16 or GALNT11 or GALNT17 or GALNT14 or GALNT12 or GALNT4

6. MNXR59959_i, EC 2.4.1.122
   UDP + Peptide beta-D-galactosyl-(1->3)-N-acetyl-alpha-D-galactosaminyl-L-serine ⇌ MNXM5996 + UDP-alpha-D-galactose  (intracellular)
   Genes: C1GALT1C1 or C1GALT1

7. MNXR60463_i, EC 2.4.1.-
   UDP-alpha-D-galactose + MNXM9263 ⇌ MNXM13371 + UDP  (intracellular)
   Genes: B4GALT5

8. MNXR59962_i, EC 2.4.1.102
   UDP + beta-D-Galactosyl-1,3-(N-acetyl-beta-D-glucosaminyl-1,6)-N-acetyl-D-galactosaminyl-R ⇌ UDP-N-acetyl-alpha-D-glucosamine(2-) + Peptide beta-D-galactosyl-(1->3)-N-acetyl-alpha-D-galactosaminyl-L-serine  (intracellular)
   Genes: GCNT1 or GCNT4 or GCNT3

9. MNXR36234_i, EC 2.4.99.4
   CMP-N-acetyl-beta-neuraminate + Peptide beta-D-galactosyl-(1->3)-N-acetyl-alpha-D-galactosaminyl-L-serine ⇌ CMP + α-N-acetylneuraminyl-2,3-β-D-galactosyl-1,3-N-acetyl-α-D-galactosaminyl-R  (intracellular)
   Genes: ST3GAL1 or ST3GAL2

10. MNXR36235_i, EC 2.4.99.3
   CMP-N-acetyl-beta-neuraminate + α-N-acetylneuraminyl-2,3-β-D-galactosyl-1,3-N-acetyl-α-D-galactosaminyl-R ⇌ MNXM13329 + CMP  (intracellular)
   Genes: ST6GALNAC1

Genes: GCNT3, GCNT1, B4GALT5, ST6GALNAC1, ST3GAL1, ST3GAL2, B3GNT6, POC1B-GALNT4, GALNT6, GALNT5, GALNT13, GALNT15, GALNTL5, GALNT1, GALNT2, GALNT3, GALNT8, GALNT18, GALNTL6, GALNT9, GALNT7, GALNT10, GALNT16, GALNT11, GALNT17, GALNT14, GALNT12, GALNT4, C1GALT1C1, C1GALT1, GCNT4

Subsystem: Mucin type O-Glycan biosynthesis